# Cardiolipin Biosynthesis CL(10:0/13:0/16:0/a-21:0) (SMP0177053, PW178745)

Organism: Homo sapiens
Category: Metabolite Pathway / Metabolic

## Reactions among these elements
1. Dihydroxyacetone phosphate + NADH => Glycerol 3-phosphate + NAD; enzyme: Glycerol-3-phosphate dehydrogenase [NAD(+)], cytoplasmic (GPD1)
2. Decanoyl-CoA + Glycerol 3-phosphate => Coenzyme A + LysoPA(10:0/0:0); enzyme: Glycerol-3-phosphate acyltransferase (GPAM), glycerol-3-phosphate acyltransferase
3. LysoPA(10:0/0:0) + Tridecanoyl-CoA => Coenzyme A + PA(10:0/13:0); enzyme: 1-Acyl-sn-glycerol-3-phosphate acyltransferase epsilon

## Proteins
Glycerol-3-phosphate dehydrogenase [NAD(+)], cytoplasmic (GPD1, P21695); 1-Acyl-sn-glycerol-3-phosphate acyltransferase epsilon (AGPAT5, Q9NUQ2); Phosphatidate cytidylyltransferase 2 (CDS2, O95674); CDP-diacylglycerol--glycerol-3-phosphate 3-phosphatidyltransferase, mitochondrial (PGS1, Q32NB8); Phosphatidylglycerophosphatase and protein-tyrosine phosphatase 1 (PTPMT1, Q8WUK0); Cardiolipin synthase (CRLS1, Q9UJA2); Glycerol-3-phosphate acyltransferase

## Genes in the diagram
GPAM

## Metabolites
Coenzyme A; Cytidine monophosphate; Cytidine triphosphate; Decanoyl-CoA; Dihydroxyacetone phosphate; Glycerol 3-phosphate; Hydrogen Ion; LysoPA(10:0/0:0); NAD; NADH; PA(10:0/13:0); PG(16:0/16:0); Phosphate; Pyrophosphate; Tridecanoyl-CoA; Water

## Summary
Cardiolipin (CL) is an important component of the inner mitochondrial membrane where it constitutes about 20% of the total lipid composition. It is essential for the optimal function of numerous enzymes that are involved in mitochondrial energy metabolism (Wikipedia). Cardiolipin biosynthesis occurs mainly in the mitochondria, but there also exists an alternative synthesis route for CDP-diacylglycerol that takes place in the endoplasmic reticulum. This second route may supplement this pathway. All membrane-localized enzymes are coloured dark green in the image. First, dihydroxyacetone phosphate (or glycerone phosphate) from glycolysis is used by the cytosolic enzyme glycerol-3-phosphate dehydrogenase [NAD(+)] to synthesize sn-glycerol 3-phosphate. Second, the mitochondrial outer membrane enzyme glycerol-3-phosphate acyltransferase esterifies an acyl-group to the sn-1 position of sn-glycerol 3-phosphate to form 1-acyl-sn-glycerol 3-phosphate (lysophosphatidic acid or LPA). Third, the enzyme 1-acyl-sn-glycerol-3-phosphate acyltransferase converts LPA into phosphatidic acid (PA or 1,2-diacyl-sn-glycerol 3-phosphate) by esterifying an acyl-group to the sn-2 position of the glycerol backbone. PA is then transferred to the inner mitochondrial membrane to continue cardiolipin synthesis. Fourth, magnesium-dependent phosphatidate cytidylyltransferase catalyzes the conversion of PA into CDP-diacylglycerol. Fifth, CDP-diacylglycerol--glycerol-3-phosphate 3-phosphatidyltransferase synthesizes phosphatidylglycerophosphate (PGP). Sixth, phosphatidylglycerophosphatase and protein-tyrosine phosphatase dephosphorylates PGP to form phosphatidylglycerol (PG). Last, cardiolipin synthase catalyzes the synthesis of cardiolipin by transferring a phosphatidyl group from a second CDP-diacylglycerol to PG. It requires a divalent metal cation cofactor.

## References
PMID 16678169, PMID 21173190, PMID 22409430, PMID 18238778, PMID 16460752, PMID 24549054, PMID 7772607, PMID 14702039, PMID 17974005